Cardiolipin Biosynthesis CL(a-13:0/i-13:0/i-24:0/i-16:0) (SMP0045891, PW046797)

Organism: Homo sapiens
Category: Disease

Description:
Cardiolipin (CL) is an important component of the inner mitochondrial membrane where it constitutes about 20% of the total lipid composition. It is essential for the optimal function of numerous enzymes that are involved in mitochondrial energy metabolism. (Wikipedia) Cardiolipin biosynthesis occurs mainly in the mitochondria, but there also exists an alternative synthesis route for CDP-diacylglycerol that takes place in the endoplasmic reticulum. This second route may supplement this pathway. All membrane-localized enzymes are coloured dark green in the image. First, dihydroxyacetone phosphate (or glycerone phosphate) from glycolysis is used by the cytosolic enzyme glycerol-3-phosphate dehydrogenase [NAD(+)] to synthesize sn-glycerol 3-phosphate. Second, the mitochondrial outer membrane enzyme glycerol-3-phosphate acyltransferase esterifies an acyl-group to the sn-1 position of sn-glycerol 3-phosphate to form 1-acyl-sn-glycerol 3-phosphate (lysophosphatidic acid or LPA). Third, the enzyme 1-acyl-sn-glycerol-3-phosphate acyltransferase converts LPA into phosphatidic acid (PA or 1,2-diacyl-sn-glycerol 3-phosphate) by esterifying an acyl-group to the sn-2 position of the glycerol backbone. PA is then transferred to the inner mitochondrial membrane to continue cardiolipin synthesis. Fourth, magnesium-dependent phosphatidate cytidylyltransferase catalyzes the conversion of PA into CDP-diacylglycerol. Fifth, CDP-diacylglycerol--glycerol-3-phosphate 3-phosphatidyltransferase synthesizes phosphatidylglycerophosphate (PGP). Sixth, phosphatidylglycerophosphatase and protein-tyrosine phosphatase dephosphorylates PGP to form phosphatidylglycerol (PG). Last, cardiolipin synthase catalyzes the synthesis of cardiolipin by transferring a phosphatidyl group from a second CDP-diacylglycerol to PG. It requires a divalent metal cation cofactor. Newly synthesized cardiolipins undergo remodeling, a process carried out by the enzyme tafazzin. A mutated tafazzin gene disrupts this post-synthetic remodeling and causes Barth syndrome (BTHS), an X-linked human disease (PMID: 16973164). BTHS patients seem to lack acyl specificity and consequently, many potential cardiolipin species can exist (PMID: 16226238).

Steps:
1. NADH + Dihydroxyacetone phosphate + Hydrogen Ion => NAD + Glycerol 3-phosphate; catalysed by Glycerol-3-phosphate dehydrogenase [NAD(+)], cytoplasmic (GPD1)
2. Anteisotridecanoyl-CoA + Glycerol 3-phosphate => Coenzyme A + LPA(a-13:0/0:0); catalysed by Glycerol-3-phosphate acyltransferase 1, mitochondrial (GPAM)
3. LPA(a-13:0/0:0) + Isotridecanoyl-CoA => Coenzyme A + PA(a-13:0/i-13:0); catalysed by 1-acyl-sn-glycerol-3-phosphate acyltransferase epsilon (AGPAT5)
4. Cytidine triphosphate + PA(a-13:0/i-13:0) => CDP-DG(a-13:0/i-13:0) + Pyrophosphate; catalysed by Phosphatidate cytidylyltransferase 2 (CDS2); EC 2.7.7.41
5. CDP-DG(a-13:0/i-13:0) + Glycerol 3-phosphate => Cytidine monophosphate + PGP(a-13:0/i-13:0); catalysed by CDP-diacylglycerol--glycerol-3-phosphate 3-phosphatidyltransferase, mitochondrial (PGS1); EC 2.7.8.5
6. PGP(a-13:0/i-13:0) + Water => PG(a-13:0/i-13:0) + Phosphate; catalysed by Phosphatidylglycerophosphatase and protein-tyrosine phosphatase 1 (PTPMT1)
7. PG(a-13:0/i-13:0) + CDP-DG(i-24:0/i-16:0) => Cytidine monophosphate + CL(a-13:0/i-13:0/i-24:0/i-16:0); catalysed by Cardiolipin synthase (CRLS1)

Linked pathways:
Glycolysis via Dihydroxyacetone phosphate

Proteins:
Phosphatidate cytidylyltransferase 2 (CDS2, O95674); Cardiolipin synthase (CRLS1, Q9UJA2); CDP-diacylglycerol--glycerol-3-phosphate 3-phosphatidyltransferase, mitochondrial (PGS1, Q32NB8); Glycerol-3-phosphate acyltransferase 1, mitochondrial (GPAM, Q9HCL2); Glycerol-3-phosphate dehydrogenase [NAD(+)], cytoplasmic (GPD1, P21695); Phosphatidylglycerophosphatase and protein-tyrosine phosphatase 1 (PTPMT1, Q8WUK0); 1-acyl-sn-glycerol-3-phosphate acyltransferase epsilon (AGPAT5, Q9NUQ2)

Metabolites:
Anteisotridecanoyl-CoA; CDP-DG(a-13:0/i-13:0); CDP-DG(i-24:0/i-16:0); CL(a-13:0/i-13:0/i-24:0/i-16:0); Coenzyme A; Cytidine monophosphate; Cytidine triphosphate; Dihydroxyacetone phosphate; Glycerol 3-phosphate; Hydrogen Ion; Isotridecanoyl-CoA; LPA(a-13:0/0:0); NAD; NADH; PA(a-13:0/i-13:0); PG(a-13:0/i-13:0); PGP(a-13:0/i-13:0); Phosphate; Pyrophosphate; Water

References:
PMID 16678169, PMID 21173190, PMID 22409430, PMID 18238778, PMID 16460752, PMID 24549054, PMID 7772607, PMID 14702039, PMID 17974005